A KEGG organism pathway
Organism: Klebsiella pneumoniae subsp. pneumoniae KPNIH32 (Prokaryotes > Bacteria > Enterobacteria > Klebsiella)
Projected from a reference pathway through KEGG orthologs, so not all of it need apply to this organism.

[Reactions]
  L-Tyrosine <=> 3-(4-Hydroxyphenyl)pyruvate. L-Tyrosine + 2-Oxoglutarate <=> 3-(4-Hydroxyphenyl)pyruvate + L-Glutamate (R00734, EC 2.6.1.1, 2.6.1.57, 2.6.1.9). Catalysed by aspartate aminotransferase: KPNIH32_09550; histidinol-phosphate aminotransferase: KPNIH32_18205; aromatic-amino-acid transaminase: KPNIH32_01540, KPNIH32_12015.
  Prephenate => 3-(4-Hydroxyphenyl)pyruvate. Prephenate + NAD+ <=> 3-(4-Hydroxyphenyl)pyruvate + CO2 + NADH + H+ (R01728, EC 1.3.1.12). Catalysed by chorismate mutase / prephenate dehydrogenase: tyrA (KPNIH32_20790).

This pathway is Novobiocin biosynthesis - Klebsiella pneumoniae subsp. pneumoniae KPNIH32.
KEGG pathway kpg00401
Class: Metabolism > Biosynthesis of other secondary metabolites
